Alternate Carbon Metabolism in an organism or community that the file does not name
Subsystem of SRR9274600.asm1 (Gibbons-Lab/2021_microbiome_course_data), a genome-scale metabolic model of an organism or community that the file does not name. It holds 134 reactions and 114 genes.
The model file names no subsystems; reactions are grouped by the subsystem or pathway that their identifiers have in BiGG, VMH, KEGG or MetaCyc, so a group may be only a fragment of its pathway.

1. S-Propane-1,2-diol facilitated transport
   (S)-Propane-1,2-diol [extracellular space] <-> (S)-Propane-1,2-diol [cytosol]
   Genes: k141_155_1

2. Lacaldehyde reductase (S-propane-1,2-diol forming), EC 1.1.1.77
   H+ + L-Lactaldehyde + NADH <-> (S)-Propane-1,2-diol + NAD+  (cytosol)
   Genes: k141_62_46

3. 1,3-propanediol dehydrogenase
   3-Hydroxypropanal + H+ + NADPH <-> 1,3-Propanediol + NADP+  (cytosol)
   Genes: k141_189_34

4. 2-dehydro-D-gluconate reductase (NADH)
   2-Dehydro-D-gluconate + H+ + NADH -> D-Gluconate + NAD+  (cytosol)
   Genes: k141_159_1

5. 5-keto-D-gluconate 5-reductase
   D-Gluconate + NAD+ <-> 5-Dehydro-D-gluconate + H+ + NADH  (cytosol)
   Genes: k141_200_170

6. 5-dehydro-D-gluconate reductase, EC 1.1.1.69
   5-Dehydro-D-gluconate + H+ + NADPH -> D-Gluconate + NADP+  (cytosol)
   Genes: k141_200_170

7. L-idonate 5-dehydrogenase, EC 1.1.1.264, 1.1.1.366
   5-Dehydro-D-gluconate + H+ + NADH <-> L-Idonate + NAD+  (cytosol)

8. 2-dehydro-D-gluconate reductase (NADPH), EC 1.1.1.215
   2-Dehydro-D-gluconate + H+ + NADPH -> D-Gluconate + NADP+  (cytosol)
   Genes: k141_159_1

9. N-acetylmuramate 6-phosphate hydrolase, EC 4.2.1.126
   N-acetylmuramate 6-phosphate + H2O -> N-Acetyl-D-glucosamine 6-phosphate + D-Lactate  (cytosol)
   Genes: k141_94_134

10. N-acetylglucosamine-6-phosphate deacetylase, EC 3.5.1.25
   N-Acetyl-D-glucosamine 6-phosphate + H2O -> Acetate + D-Glucosamine 6-phosphate  (cytosol)
   Genes: k141_200_110 or k141_200_111 or k141_94_91

11. Glucosamine-6-phosphate deaminase, EC 3.5.99.6
   D-Glucosamine 6-phosphate + H2O -> D-Fructose 6-phosphate + Ammonium  (cytosol)
   Genes: k141_75_71

12. D-fructose 6-phosphate phosphatase
   D-Fructose 6-phosphate + H2O -> D-Fructose + Phosphate  (cytosol)
   Genes: k141_155_17 or k141_21_17

13. Hexokinase (D-fructose:ATP), EC 2.7.1.1, 2.7.1.4
   ATP + D-Fructose -> ADP + D-Fructose 6-phosphate + H+  (cytosol)
   Genes: k141_138_21 or k141_167_63 or k141_176_112 or k141_184_56 or k141_18_23

14. Mannose-6-phosphate isomerase, EC 5.3.1.8
   D-Mannose 6-phosphate <-> D-Fructose 6-phosphate  (cytosol)
   Genes: k141_125_74 or k141_147_19 or k141_152_67 or k141_53_55

15. Xylose isomerase, EC 5.3.1.5
   D-Glucose <-> D-Fructose  (cytosol)
   Genes: k141_110_2

16. N-acetylmannosamine 6-phosphate epimerase, EC 5.1.3.9
   N-Acetyl-D-mannosamine 6-phosphate <-> N-Acetyl-D-glucosamine 6-phosphate  (cytosol)

17. N-Acetylneuraminate lyase, EC 4.1.3.3
   N-Acetylneuraminate -> N-Acetyl-D-mannosamine + Pyruvate  (cytosol)
   Genes: k141_179_39 or k141_202_129

18. N-acetyl-D-mannosamine kinase, EC 2.7.1.60
   N-Acetyl-D-mannosamine + ATP -> N-Acetyl-D-mannosamine 6-phosphate + ADP + H+  (cytosol)
   Genes: k141_138_21 or k141_152_112 or k141_176_112

19. 2-dehydro-3-deoxy-6-phosphogalactonate aldolase, EC 4.1.2.21, 4.1.2.55
   2-Dehydro-3-deoxy-D-galactonate 6-phosphate <-> Glyceraldehyde 3-phosphate + Pyruvate  (cytosol)

20. Tagatose-bisphosphate aldolase, EC 4.1.2.40
   D-Tagatose 1,6-biphosphate <-> Dihydroxyacetone phosphate + Glyceraldehyde 3-phosphate  (cytosol)
   Genes: k141_76_37

21. Alkaline phosphatase, EC 3.1.3.1, 3.1.3.2
   Dihydroxyacetone phosphate + H2O -> Dihydroxyacetone + Phosphate  (cytosol)
   Genes: k141_2_36 or k141_59_101 or k141_62_97

22. Dihydroxyacetone phosphotransferase, EC 2.7.1.121
   Dihydroxyacetone + Phosphoenolpyruvate -> Dihydroxyacetone phosphate + Pyruvate  (cytosol)
   Genes: k141_200_91

23. L-fuculose 1-phosphate aldolase, EC 4.1.2.17
   L-Fuculose 1-phosphate <-> Dihydroxyacetone phosphate + L-Lactaldehyde  (cytosol)
   Genes: k141_125_82

24. Glycerol-3-phosphate dehydrogenase (NADP), EC 1.1.1.94
   Glycerol 3-phosphate + NADP+ <-> Dihydroxyacetone phosphate + H+ + NADPH  (cytosol)
   Genes: k141_109_32

25. Rhamnulose-1-phosphate aldolase, EC 4.1.2.19
   L-Rhamnulose 1-phosphate <-> Dihydroxyacetone phosphate + L-Lactaldehyde  (cytosol)
   Genes: k141_62_47 or k141_62_50

26. Methylisocitrate lyase, EC 4.1.3.30
   Methylisocitrate <-> Pyruvate + Succinate  (cytosol)

27. 3-oxoacid CoA-transferase (Succinyl-CoA: 3-methylbutanoate)
   3-Methylbutanoic acid + Succinyl-CoA <-> Isovaleryl-CoA + Succinate  (cytosol)
   Genes: k141_59_33

28. 3-Methylbutanoyl-CoA:(acceptor) 2,3-oxidoreductase, EC 1.3.8.4, 1.3.8.7, 1.3.99.10
   FAD + Isovaleryl-CoA <-> 3-Methylbut-2-enoyl-CoA + FADH2  (cytosol)

29. Propanoyl-CoA: succinate CoA-transferase, EC 2.8.3.1
   Propanoyl-CoA + Succinate -> Propionate (n-C3:0) + Succinyl-CoA  (cytosol)
   Genes: k141_59_33

30. Acetate-CoA ligase (ADP-forming), EC 6.2.1.13
   ATP + CoA + Propionate (n-C3:0) -> ADP + Phosphate + Propanoyl-CoA  (cytosol)
   Genes: k141_62_59

31. 2-methylcitrate synthase, EC 2.3.3.5
   H2O + Oxaloacetate + Propanoyl-CoA -> 2-Methylcitrate + CoA + H+  (cytosol)
   Genes: k141_106_50

32. 2-methylcitrate dehydratase, EC 4.2.1.79
   2-Methylcitrate -> Cis-2-Methylaconitate + H2O  (cytosol)

33. 2-methylisocitrate dehydratase, EC 4.2.1.99
   Cis-2-Methylaconitate + H2O <-> Methylisocitrate  (cytosol)
   Genes: k141_106_52

34. Phosphate acetyltransferase, EC 2.3.1.222, 2.3.1.8
   Phosphate + Propanoyl-CoA -> CoA + Propanoyl phosphate  (cytosol)
   Genes: k141_75_88 or k141_94_173

35. Propionate kinase, EC 2.7.2.15
   ADP + Propanoyl phosphate <-> ATP + Propionate (n-C3:0)  (cytosol)
   Genes: k141_94_174

36. Methylmalonyl-CoA mutase
   Succinyl-CoA -> (S)-Methylmalonyl-CoA  (cytosol)
   Genes: k141_106_81

37. Methylmalonyl-CoA decarboxylase, EC 4.1.1.41, 4.1.1.9
   H+ + (S)-Methylmalonyl-CoA -> CO2 + Propanoyl-CoA  (cytosol)
   Genes: k141_76_42

38. Methylmalonyl-CoA epimerase, EC 5.1.99.1
   (R)-Methylmalonyl-CoA <-> (S)-Methylmalonyl-CoA  (cytosol)
   Genes: k141_76_43

39. Methylmalonyl-CoA mutase, EC 5.4.99.2
   Succinyl-CoA -> (R)-Methylmalonyl-CoA  (cytosol)
   Genes: k141_106_81 or (k141_106_81 and k141_106_82)

40. Alcohol dehydrogenase (glycerol), EC 1.1.1.21, 1.1.1.72
   D-Glyceraldehyde + H+ + NADH <-> Glycerol + NAD+  (cytosol)
   Genes: k141_180_60 or k141_202_184 or k141_62_46 or k141_94_112

41. Alcohol dehydrogenase (butanol), EC 1.1.1.-
   Butanol + NAD+ <-> Butanal + H+ + NADH  (cytosol)
   Genes: k141_62_46

42. Aldehyde dehydrogenase (butanal, NAD)
   Butanal + H2O + NAD+ -> Butyrate (n-C4:0) + 2 H+ + NADH  (cytosol)

43. Aldehyde dehydrogenase (propanal, NADP)
   H2O + NADP+ + Propanal -> 2 H+ + NADPH + Propionate (n-C3:0)  (cytosol)
   Genes: k141_189_34

44. Altronate hydrolase, EC 4.2.1.7
   D-Altronate -> 2-Dehydro-3-deoxy-D-gluconate + H2O  (cytosol)
   Genes: k141_189_76

45. 2-dehydro-3-deoxygluconokinase, EC 2.7.1.178, 2.7.1.45
   2-Dehydro-3-deoxy-D-gluconate + ATP -> 2-Dehydro-3-deoxy-D-gluconate 6-phosphate + ADP + H+  (cytosol)
   Genes: k141_189_74

46. L-fucose isomerase, EC 5.3.1.3
   D Arabinose <-> D-Ribulose  (cytosol)
   Genes: k141_189_92

47. L-arabinose isomerase, EC 5.3.1.4, 5.3.1.5
   L-Arabinose <-> L-Ribulose  (cytosol)
   Genes: k141_125_83

48. L-ribulokinase (L-ribulose), EC 2.7.1.16
   ATP + L-Ribulose -> ADP + H+ + L-Ribulose 5-phosphate  (cytosol)
   Genes: k141_110_3 or k141_125_84

49. L-ribulose-phosphate 4-epimerase, EC 5.1.3.4
   L-Ribulose 5-phosphate <-> D-Xylulose 5-phosphate  (cytosol)
   Genes: k141_125_82 or k141_127_14

50. 3,5-cyclic-nucleotide phosphodiesterase
   Cyclic diguanosine monophosphate + H2O -> 5-Phosphoguanylyl(3->5)guanosine + H+  (cytosol)
   Genes: k141_152_103 or k141_171_12 or k141_202_11 or k141_209_15 or k141_67_27

51. 2,4-dihydroxyhept-2-ene-1,7-dioic acid aldolase, EC 4.1.2.52
   2,4-Dihydroxyhept-2-enedioate -> Pyruvate + Succinic semialdehyde  (cytosol)

52. 2,5-diketo-D-gluconate reductase
   2,5-diketo-D-gluconate + H+ + NADPH -> 2-Dehydro-L-gulonate + NADP+  (cytosol)

53. 2-Dehydro-L-gulonate reductase to gluconate (NADH)
   2-Dehydro-L-gulonate + H+ + NADH -> D-Gluconate + NAD+  (cytosol)
   Genes: k141_159_1

54. 2-Dehydro-L-gulonate reductase to gluconate (NADPH)
   2-Dehydro-L-gulonate + H+ + NADPH -> D-Gluconate + NADP+  (cytosol)
   Genes: k141_159_1

55. 2-dehydro-L-gulonate reductase (NADH)
   2-Dehydro-L-gulonate + H+ + NADH -> L-Idonate + NAD+  (cytosol)
   Genes: k141_159_1

56. 2-dehydro-L-gulonate reductase (NADPH)
   2-Dehydro-L-gulonate + H+ + NADPH -> L-Idonate + NADP+  (cytosol)
   Genes: k141_159_1

57. 2,5-diketo-D-gluconate reductase (NADH)
   2,5-diketo-D-gluconate + H+ + NADH -> 5-Dehydro-D-gluconate + NAD+  (cytosol)
   Genes: k141_159_1

58. 2,5-diketo-D-gluconate reductase (NADPH), EC 1.1.1.215
   2,5-diketo-D-gluconate + H+ + NADPH -> 5-Dehydro-D-gluconate + NADP+  (cytosol)
   Genes: k141_159_1

59. Deoxyribokinase, EC 2.7.1.15
   ATP + Deoxyribose -> 2-Deoxy-D-ribose 5-phosphate + ADP + H+  (cytosol)
   Genes: k141_167_63

60. Deoxyribose-phosphate aldolase, EC 4.1.2.4
   2-Deoxy-D-ribose 5-phosphate -> Acetaldehyde + Glyceraldehyde 3-phosphate  (cytosol)
   Genes: k141_176_20

61. Aldehyde dehydrogenase (acetaldehyde, NADP), EC 1.2.1.-, 1.2.1.4, 1.2.1.5
   Acetaldehyde + H2O + NADP+ -> Acetate + 2 H+ + NADPH  (cytosol)
   Genes: k141_125_32 or k141_189_34 or k141_202_89

62. D(-)-tartrate dehydratase, EC 4.2.1.81
   D-tartrate -> H2O + Oxaloacetate  (cytosol)
   Genes: k141_109_147

63. D-fructose 1-phosphate phosphatase
   D-Fructose 1-phosphate + H2O -> D-Fructose + Phosphate  (cytosol)
   Genes: k141_155_17 or k141_21_17

64. L-fucose isomerase, EC 5.3.1.3
   L-Fucose <-> L-fuculose  (cytosol)
   Genes: k141_189_92

65. L-fuculokinase, EC 2.7.1.51
   ATP + L-fuculose -> ADP + L-Fuculose 1-phosphate + H+  (cytosol)

66. Beta-fructofuranosidase, EC 3.2.1.26
   H2O + Sucrose 6-phosphate -> D-Fructose + D-Glucose 6-phosphate  (cytosol)
   Genes: k141_184_58

67. Phosphoglucomutase, EC 5.4.2.2, 5.4.2.5, 5.4.2.8
   D-Glucose 1-phosphate <-> D-Glucose 6-phosphate  (cytosol)
   Genes: k141_109_36 or k141_127_18 or k141_21_94 or k141_77_37 or k141_93_8

68. Glycerol 2-phosphate phosphatase (periplasmic), EC 3.1.3.19
   Glycerol 2-phosphate + H2O -> Glycerol + Phosphate  (periplasm)
   Genes: k141_59_101

69. Glycerol-3-phosphatase, EC 3.1.3.2, 3.1.3.21
   Glycerol 3-phosphate + H2O -> Glycerol + Phosphate  (cytosol)
   Genes: k141_155_17

70. Galactarate dehydratase, EC 4.2.1.42
   D-Galactarate -> 5-Dehydro-4-deoxy-D-glucarate + H2O  (cytosol)
   Genes: k141_155_13 or k141_189_76

71. 5-dehydro-4-deoxyglucarate aldolase, EC 4.1.2.20
   5-Dehydro-4-deoxy-D-glucarate -> 2-Hydroxy-3-oxopropanoate + Pyruvate  (cytosol)

72. Hydroxypyruvate isomerase, EC 5.3.1.22
   Hydroxypyruvate <-> 2-Hydroxy-3-oxopropanoate  (cytosol)

73. Galactonate dehydratase, EC 4.2.1.140, 4.2.1.6
   D-Galactonate -> 2-Dehydro-3-deoxy-D-galactonate + H2O  (cytosol)

74. 2-dehydro-3-deoxygalactonokinase, EC 2.7.1.178, 2.7.1.58
   2-Dehydro-3-deoxy-D-galactonate + ATP -> 2-Dehydro-3-deoxy-D-galactonate 6-phosphate + ADP + H+  (cytosol)

75. Aldose-1-epimerase, EC 5.1.3.3
   Beta D-Galactose -> D-Galactose  (periplasm)
   Genes: k141_94_33

76. A-galactosidase (melibiose), EC 3.2.1.22
   H2O + Melibiose -> D-Galactose + D-Glucose  (cytosol)
   Genes: k141_194_27 or k141_21_87 or k141_83_9

77. Galactokinase, EC 2.7.1.6
   ATP + D-Galactose <-> ADP + Alpha-D-Galactose 1-phosphate + H+  (cytosol)
   Genes: k141_125_77

78. UDPglucose--hexose-1-phosphate uridylyltransferase, EC 2.7.7.12
   Alpha-D-Galactose 1-phosphate + UDPglucose <-> D-Glucose 1-phosphate + UDPgalactose  (cytosol)

79. Maltodextrin phosphorylase (maltopentaose), EC 2.4.1.1
   Maltopentaose + Phosphate <-> D-Glucose 1-phosphate + Maltotetraose  (cytosol)
   Genes: k141_189_108

80. Maltodextrin phosphorylase (maltohexaose), EC 2.4.1.1
   Maltohexaose + Phosphate <-> D-Glucose 1-phosphate + Maltopentaose  (cytosol)
   Genes: k141_189_108

81. Maltodextrin phosphorylase (maltoheptaose), EC 2.4.1.1
   Maltoheptaose + Phosphate <-> D-Glucose 1-phosphate + Maltohexaose  (cytosol)
   Genes: k141_189_108

82. Amylomaltase (maltohexaose), EC 2.4.1.25
   Maltose + Maltohexaose -> D-Glucose + Maltoheptaose  (cytosol)
   Genes: k141_109_60

83. Maltodextrin glucosidase (maltoheptaose), EC 3.2.1.20
   H2O + Maltoheptaose -> D-Glucose + Maltohexaose  (cytosol)
   Genes: k141_62_105 or k141_83_9

84. Maltodextrin glucosidase (maltohexaose), EC 3.2.1.20
   H2O + Maltohexaose -> D-Glucose + Maltopentaose  (cytosol)
   Genes: k141_62_105 or k141_83_9

85. Amylomaltase (maltopentaose), EC 2.4.1.25
   Maltose + Maltopentaose -> D-Glucose + Maltohexaose  (cytosol)
   Genes: k141_109_60

86. Maltooligosyltrehalose synthase (maltohexaose)
   Maltohexaose -> Maltotetraosyltrehalose  (cytosol)

87. Maltooligosyltrehalose trehalohydrolase (maltotetraosyltrehalose)
   H2O + Maltotetraosyltrehalose -> Maltotetraose + Trehalose  (cytosol)
   Genes: k141_62_105

88. Amylomaltase (maltotetraose), EC 2.4.1.25
   Maltose + Maltotetraose -> D-Glucose + Maltopentaose  (cytosol)
   Genes: k141_109_60

89. Maltodextrin glucosidase (maltopentaose), EC 3.2.1.20, 3.2.1.74
   H2O + Maltopentaose -> D-Glucose + Maltotetraose  (cytosol)
   Genes: k141_62_105 or k141_83_9

90. Maltodextrin glucosidase (maltotetraose)
   H2O + Maltotetraose -> D-Glucose + Maltotriose  (cytosol)
   Genes: k141_62_105 or k141_62_99 or k141_83_9

91. Amylomaltase (maltotriose), EC 2.4.1.25
   Maltose + Maltotriose -> D-Glucose + Maltotetraose  (cytosol)
   Genes: k141_109_60

92. Maltodextrin glucosidase (maltotriose), EC 3.2.1.20
   H2O + Maltotriose -> D-Glucose + Maltose  (cytosol)
   Genes: k141_62_105 or k141_62_99 or k141_75_33 or k141_83_9

93. Maltose trehalose isomerase, EC 5.4.99.16
   Trehalose <-> Maltose  (cytosol)
   Genes: k141_62_99 or k141_92_6

94. Maltooligosyltrehalose synthase (maltopentaose)
   Maltopentaose -> Maltotriosyltrehalose  (cytosol)

95. Maltooligosyltrehalose trehalohydrolase (maltotriosyltrehalose)
   H2O + Maltotriosyltrehalose -> Maltotriose + Trehalose  (cytosol)
   Genes: k141_62_105

96. UDPglucose 4-epimerase, EC 5.1.3.2
   UDPglucose <-> UDPgalactose  (cytosol)
   Genes: k141_100_40 or k141_171_11 or k141_200_24 or k141_200_67

97. Galactitol-1-phosphate dehydrogenase, EC 1.1.1.251
   Galactitol 1-phosphate + NAD+ <-> H+ + NADH + D-Tagatose 6-phosphate  (cytosol)
   Genes: k141_94_112

98. Phosphofructokinase, EC 2.7.1.11, 2.7.1.144, 2.7.1.56
   ATP + D-Tagatose 6-phosphate -> ADP + H+ + D-Tagatose 1,6-biphosphate  (cytosol)
   Genes: k141_106_43 or k141_109_171 or k141_21_23

99. Glucuronate isomerase (D-galacturonate), EC 5.3.1.12
   D-Galacturonate <-> D-Tagaturonate  (cytosol)
   Genes: k141_185_19

100. Tagaturonate reductase, EC 1.1.1.58
   D-Altronate + NAD+ <-> H+ + NADH + D-Tagaturonate  (cytosol)
   Genes: k141_185_21

101. Hydroxypyruvate reductase (NADH), EC 1.1.1.26, 1.1.1.29, 1.1.1.81
   H+ + Hydroxypyruvate + NADH -> (R)-Glycerate + NAD+  (cytosol)
   Genes: k141_142_50 or k141_159_1 or k141_21_28 or k141_48_14

102. Hydroxypyruvate reductase (NADPH), EC 1.1.1.79, 1.1.1.81
   H+ + Hydroxypyruvate + NADPH -> (R)-Glycerate + NADP+  (cytosol)
   Genes: k141_159_1 or k141_21_28

103. B-galactosidase, EC 3.2.1.108, 3.2.1.23
   H2O + Lactose -> D-Galactose + D-Glucose  (cytosol)
   Genes: k141_174_20 or k141_176_121 or k141_18_20 or k141_31_14

104. B-galactosidase, EC 3.2.1.108, 3.2.1.23
   H2O + Lactose -> D-Galactose + D-Glucose  (periplasm)
   Genes: k141_31_14 or k141_94_67

105. Lyxose isomerase, EC 5.3.1.-
   L-Lyxose -> L-Xylulose  (cytosol)
   Genes: k141_62_49

106. L-xylulokinase, EC 2.7.1.53
   ATP + L-Xylulose -> ADP + H+ + L-Xylulose 5-phosphate  (cytosol)

107. L-xylulose 5-phosphate 3-epimerase, EC 5.-.-.-, 5.1.3.22
   L-Xylulose 5-phosphate -> L-Ribulose 5-phosphate  (cytosol)

108. Malate decarboxylating oxidoreductase (decarboxylating), EC 1.1.1.83
   D-Malate + NAD+ -> CO2 + NADH + Pyruvate  (cytosol)
   Genes: k141_84_5

109. Mannonate oxidoreductase, EC 1.1.1.57
   D-Mannonate + NAD+ <-> D-Fructuronate + H+ + NADH  (cytosol)
   Genes: k141_47_22

110. Glucuronate isomerase (D-glucuronate), EC 5.3.1.12
   D-Glucuronate <-> D-Fructuronate  (cytosol)
   Genes: k141_185_19

111. 1-O-Methyl-Beta-D-glucuronidase
   H2O + 1-O-methyl-Beta-D-glucuronate -> D-Glucuronate + Methanol  (cytosol)
   Genes: k141_167_30

112. Alcohol dehydrogenase (methanol), EC 1.1.1.244
   Methanol + NAD+ <-> Formaldehyde + H+ + NADH  (cytosol)
   Genes: k141_62_46

113. D-mannonate hydrolyase, EC 4.2.1.8
   D-Mannonate -> 2-Dehydro-3-deoxy-D-gluconate + H2O  (cytosol)
   Genes: k141_202_88 or k141_95_7

114. 2-Oxobutanoate formate lyase, EC 2.3.1.54
   2-Oxobutanoate + CoA -> Formate + Propanoyl-CoA  (cytosol)
   Genes: k141_171_15 or k141_210_10 or (k141_210_10 and k141_210_11)

115. Phosphoglycolate phosphatase, EC 3.1.3.18
   2-Phosphoglycolate + H2O -> Glycolate + Phosphate  (cytosol)
   Genes: k141_125_55 or k141_200_131 or k141_58_21 or k141_77_37

116. Glycolate oxidase
   Glycolate + Menaquinone 8 -> Glyoxylate + Menaquinol 8  (cytosol)

117. Phosphomannomutase, EC 5.4.2.8
   D-Mannose 1-phosphate <-> D-Mannose 6-phosphate  (cytosol)
   Genes: k141_127_18 or k141_53_55 or k141_93_8

118. Mannose 6-phosphate phosphatase
   H2O + D-Mannose 6-phosphate -> D-Mannose + Phosphate  (cytosol)
   Genes: k141_155_17 or k141_21_17

119. Hexokinase (D-mannose:ATP), EC 2.7.1.1, 2.7.1.7
   ATP + D-Mannose -> ADP + H+ + D-Mannose 6-phosphate  (cytosol)
   Genes: k141_138_21 or k141_18_23

120. Phosphopentomutase, EC 5.4.2.2, 5.4.2.7
   Alpha-D-Ribose 1-phosphate <-> Alpha-D-Ribose 5-phosphate  (cytosol)
   Genes: k141_127_18 or k141_93_8

121. Ribose 5-phosphate phosphatase
   H2O + Alpha-D-Ribose 5-phosphate -> Phosphate + D-Ribose  (cytosol)
   Genes: k141_155_17 or k141_21_17

122. Ribokinase, EC 2.7.1.15
   ATP + D-Ribose -> ADP + H+ + Alpha-D-Ribose 5-phosphate  (cytosol)
   Genes: k141_167_63

123. Ribose 5-phosphate phosphatase
   H2O + Alpha-D-Ribose 5-phosphate -> Phosphate + D-Ribose  (periplasm)
   Genes: k141_59_101

124. L-rhamnose isomerase, EC 5.3.1.14
   L-Rhamnose <-> L-Rhamnulose  (cytosol)
   Genes: k141_62_49

125. Rhamnulokinase, EC 2.7.1.5
   ATP + L-Rhamnulose -> ADP + H+ + L-Rhamnulose 1-phosphate  (cytosol)
   Genes: k141_62_50

126. Sucrose hydrolyzing enzyme, EC 2.4.1.10, 2.4.1.4, 2.4.1.9, 3.2.1.10, 3.2.1.20, 3.2.1.26, 3.2.1.48
   H2O + Sucrose -> D-Fructose + D-Glucose  (cytosol)
   Genes: k141_184_58 or k141_62_105

127. Trehalose-6-phosphate hydrolase, EC 3.2.1.122, 3.2.1.93
   H2O + Alpha,alpha'-Trehalose 6-phosphate -> D-Glucose 6-phosphate + D-Glucose  (cytosol)
   Genes: k141_62_99 or k141_92_6

128. Trehalose-phosphatase, EC 3.1.3.12
   H2O + Alpha,alpha'-Trehalose 6-phosphate -> Phosphate + Trehalose  (cytosol)
   Genes: k141_94_174

129. UDPglucose pyrophosphohydrolase, EC 3.6.1.45, 3.6.1.8, 3.6.1.9
   H2O + UDPglucose -> D-Glucose 1-phosphate + 2 H+ + UMP  (periplasm)
   Genes: k141_152_109

130. Acyl-CoA dehydrogenase (pentanoyl-CoA)
   FAD + Pentanoyl-CoA <-> FADH2 + Pent-2-enoyl-CoA  (cytosol)
   Genes: k141_118_71

131. Xylose isomerase, EC 5.3.1.5
   D-Xylose <-> D-Xylulose  (cytosol)
   Genes: k141_110_2

132. Xylulokinase, EC 2.7.1.17
   ATP + D-Xylulose -> ADP + H+ + D-Xylulose 5-phosphate  (cytosol)
   Genes: k141_110_3 or k141_125_84

133. Phenylacetate-CoA ligase, EC 6.2.1.30
   ATP + CoA + Phenylacetic acid -> AMP + Phenylacetyl-CoA + Diphosphate  (cytosol)
   Genes: k141_200_2

134. Phenylacetyl-CoA thioesterase
   H2O + Phenylacetyl-CoA -> CoA + H+ + Phenylacetic acid  (cytosol)

Genes: k141_155_1, k141_189_34, k141_159_1, k141_200_170, k141_62_59, k141_94_134, k141_179_39, k141_202_129, k141_200_110, k141_200_111, k141_94_91, k141_62_46, k141_180_60, k141_202_184, k141_94_112, k141_125_32, k141_202_89, k141_2_36, k141_59_101, k141_62_97, k141_189_76, k141_109_60, k141_138_21, k141_152_112, k141_176_112, k141_189_92, k141_125_83, k141_152_103, k141_171_12, k141_202_11, k141_209_15, k141_67_27, k141_189_74, k141_200_91, k141_167_63, k141_176_20, k141_109_147, k141_155_17, k141_21_17, k141_125_82, k141_184_58, k141_109_32, k141_75_71, k141_155_13, k141_125_77, k141_94_33, k141_194_27, k141_21_87, k141_83_9, k141_185_19, k141_18_23, k141_184_56, k141_142_50, k141_21_28, k141_48_14, k141_174_20, k141_176_121, k141_18_20, k141_31_14, k141_94_67, k141_62_49, k141_84_5, k141_125_74, k141_147_19, k141_152_67, k141_53_55, k141_47_22, k141_106_50, k141_167_30, k141_106_52, k141_62_105, k141_62_99, k141_75_33, k141_189_108, k141_76_42, k141_76_43, k141_106_81, k141_106_82, k141_202_88, k141_95_7, k141_92_6, k141_171_15, k141_210_10, k141_210_11, k141_59_33, k141_200_2, k141_106_43, k141_109_171, k141_21_23, k141_125_55, k141_200_131, k141_58_21, k141_77_37, k141_109_36, k141_127_18, k141_21_94, k141_93_8, k141_94_174, k141_75_88, k141_94_173, k141_110_3, k141_125_84, k141_127_14, k141_62_50, k141_62_47, k141_185_21, k141_76_37, k141_100_40, k141_171_11, k141_200_24, k141_200_67, k141_152_109, k141_118_71, k141_110_2